WP4690 (egonw/lipidmaps-wp-curation): Reactions with no subsystem
Organism: an organism or community that the file does not name
114 reactions.

reaction | equation | compartment | EC | gene rule | PMID
f6031 | Palmitoyl-CoA + Serine → 3-keto-sphinganine | default | - | - | -
f8f73 | 3-keto-sphinganine → Sphinganine | default | - | - | -
a7adb | Sphinganine + CoA(26:1) → C26:1DH-Cer | default | - | - | -
c3c1c | C26:1DH-Cer → C26:1DH GalCer | default | - | - | -
c18d7 | C26:1DH-Cer → C26:1 Cer | default | - | - | -
c4caa | C26:1 Cer → C26:1 GalCer | default | - | - | -
a8435 | C26:1 Cer → Sphingosine | default | - | - | -
c2b51 | Sphingosine → Sphingosine-1-phosphate | default | - | - | -
c6980 | Sphingosine-1-phosphate → Sphingosine | default | - | - | -
b5231 | Sphingosine-1-phosphate → 1-Hexadecenal + Ethanolamine-phosphate | default | - | - | -
cb4af | C26:1 Cer → C26:1 SM | default | - | - | -
d768a | C26:1 SM → C26:1 Cer | default | - | - | -
dc5c2 | C26:1 Cer → C26:1 CerP | default | - | - | -
cb663 | C26:1 Cer → C26:1 GlcCer | default | - | - | -
bba8e | C26:1DH-Cer → C26:1DH GlcCer | default | - | - | -
b7a47 | C26:1DH-Cer → C26:1DH CerP | default | - | - | -
b3fae | C26:1DH-Cer → C26:1DH SM | default | - | - | -
f3201 | C26:1DH SM → C26:1DH-Cer | default | - | - | -
f59c3 | Sphinganine + CoA(26:0) → C26DH-Cer | default | - | - | -
dbc08 | C26DH-Cer → C26DH GalCer | default | - | - | -
e7314 | C26DH-Cer → C26DH GlcCer | default | - | - | -
d9784 | C26DH-Cer → C26DH SM | default | - | - | -
f1693 | C26DH SM → C26DH-Cer | default | - | - | -
c834a | C26DH-Cer → C26 Cer | default | - | - | -
be603 | C26 Cer → C26 GalCer | default | - | - | -
d431c | C26 Cer → Sphingosine | default | - | - | -
f0571 | C26 Cer → C26 SM | default | - | - | -
bec8d | C26 SM → C26 Cer | default | - | - | -
b8ff5 | C26 Cer → C26 GlcCer | default | - | - | -
a4065 | C26 Cer → C26 CerP | default | - | - | -
a11e8 | C26DH-Cer → C26DH CerP | default | - | - | -
b75cc | Sphinganine + CoA(16:0) → C16DH-Cer | default | - | - | 17977534
bc891 | C16DH-Cer → C16DH GlcCer | default | - | - | -
f9a3a | C16DH-Cer → C16DH SM | default | - | - | -
c997f | C16DH SM → C16DH-Cer | default | - | - | -
a5b40 | C16DH-Cer → C16DH CerP | default | - | - | -
d8e82 | C16DH-Cer → C16DH GalCer | default | - | - | -
e4172 | C16DH-Cer → C16 Cer | default | - | - | -
aec7c | C16 Cer → C16 GlcCer | default | - | - | -
d6c3a | C16 Cer → C16 CerP | default | - | - | -
aa50b | C16 Cer → C16 GalCer | default | - | - | -
id740879f | C16 Cer → Sphingosine | default | - | - | -
d31af | C16 Cer → C16 SM | default | - | - | -
e755b | C16 SM → C16 Cer | default | - | - | -
ef11e | Sphinganine + CoA(20:0) → C20DH-Cer | default | - | - | -
aa497 | C20DH-Cer → C20 Cer | default | - | - | -
ddcd7 | C20 Cer → C20 SM | default | - | - | -
ec597 | C20 SM → C20 Cer | default | - | - | -
b2634 | C20 Cer → C20 CerP | default | - | - | -
a0322 | C20 Cer → C20 GalCer | default | - | - | -
c4ae0 | C20 Cer → C20 GlcCer | default | - | - | -
ac6c1 | C20 Cer → Sphingosine | default | - | - | -
d4ae5 | C20DH-Cer → C20DH GlcCer | default | - | - | -
edb65 | C20DH-Cer → C20DH SM | default | - | - | -
c6e78 | C20DH SM → C20DH-Cer | default | - | - | -
d4cfb | C20DH-Cer → C20DH CerP | default | - | - | -
dde07 | C20DH-Cer → C20DH GalCer | default | - | - | -
fae67 | Sphinganine + CoA(14:0) → C14DH-Ceramide | default | - | - | -
d7ebd | Sphinganine + CoA(24:1) → C24:1DH-Cer | default | - | - | -
c28ba | C24:1DH-Cer → C24:1DH GlcCer | default | - | - | -
f6563 | C24:1DH-Cer → C24:1 Cer | default | - | - | -
e176b | C24:1 Cer → C24:1 SM | default | - | - | -
fbfee | C24:1 SM → C24:1 Cer | default | - | - | -
c70dc | C24:1 Cer → C24:1 GalCer | default | - | - | -
d6f6e | C24:1 Cer → Sphingosine | default | - | - | -
df2be | C24:1 Cer → C24:1 CerP | default | - | - | -
db5a9 | C24:1 Cer → C24:1 GlcCer | default | - | - | -
d90eb | C24:1DH-Cer → C24:1DH SM | default | - | - | -
cf136 | C24:1DH SM → C24:1DH-Cer | default | - | - | -
f3fb8 | C24:1DH-Cer → C24:1DH CerP | default | - | - | -
ce857 | C24:1DH-Cer → C24:1DH GalCer | default | - | - | -
bdbe0 | Sphinganine + CoA(18:0) → C18DH-Cer | default | - | - | -
fa4cd | C18DH-Cer → C18DH GlcCer | default | - | - | -
dcb7f | C18DH-Cer → C18DH GalCer | default | - | - | -
d680f | C18DH-Cer → C18DH SM | default | - | - | -
f4cab | C18DH SM → C18DH-Cer | default | - | - | -
e4cf1 | C18DH-Cer → C18 Cer | default | - | - | -
b3537 | C18 Cer → C18 CerP | default | - | - | -
b92e9 | C18 Cer → Sphingosine | default | - | - | -
c2167 | C18 Cer → C18 GlcCer | default | - | - | -
f4e6c | C18 Cer → C18 GalCer | default | - | - | -
b9ff5 | C18 Cer → C18 SM | default | - | - | -
e2e64 | C18 SM → C18 Cer | default | - | - | -
a6260 | C18DH-Cer → C18DH CerP | default | - | - | -
fb44f | Sphinganine + ATP → Sphinganine-1-phosphate + ADP | default | - | - | -
cb15d | Sphinganine-1-phosphate + H2O → Sphinganine | default | - | - | 11756451
d2fdc | Sphinganine + CoA(22:0) → C22DH-Cer | default | - | - | -
a9a61 | C22DH-Cer → C22DH CerP | default | - | - | -
debff | C22DH-Cer → C22DH SM | default | - | - | -
bd830 | C22DH SM → C22DH-Cer | default | - | - | -
fdb4d | C22DH-Cer → C22 Cer | default | - | - | -
bb9ae | C22 Cer → C22 CerP | default | - | - | -
id8884d516 | C22 Cer → Sphingosine | default | - | - | -
d0cc4 | C22 Cer → C22 SM | default | - | - | -
dd234 | C22 SM → C22 Cer | default | - | - | -
d3bad | C22 Cer → C22 GalCer | default | - | - | -
bde79 | C22 Cer → C22 GlcCer | default | - | - | -
c4bd7 | C22DH-Cer → C22DH GlcCer | default | - | - | -
fcbe4 | C22DH-Cer → C22DH GalCer | default | - | - | -
f4261 | Sphinganine + CoA(24:0) → C24DH-Cer | default | - | - | -
cb300 | C24DH-Cer → C24DH GalCer | default | - | - | -
ec847 | C24DH-Cer → C24DH GlcCer | default | - | - | -
aba99 | C24DH-Cer → C24DH CerP | default | - | - | -
f9caf | C24DH-Cer → C24DH SM | default | - | - | -
cd1dd | C24DH SM → C24DH-Cer | default | - | - | -
a9446 | C24DH-Cer → C24 Cer | default | - | - | -
b0eb2 | C24 Cer → Sphingosine | default | - | - | -
c9a74 | C24 Cer → C24 GlcCer | default | - | - | -
fe3e1 | C24 Cer → C24 GalCer | default | - | - | -
b6b10 | C24 Cer → C24 SM | default | - | - | -
cf707 | C24 SM → C24 Cer | default | - | - | -
eaa90 | C24 Cer → C24 CerP | default | - | - | -
f118a | Sphinganine-1-phosphate → Hexadecanal + Ethanolamine-phosphate | default | - | - | -
e75fb | High fat diet → CerS5 | default | - | - | 26853464